Pathway: Fatty acid metabolism - Pseudosulfitobacter sp. DSM 107133
KEGG pathway psdm01212
Organism: Pseudosulfitobacter sp. DSM 107133
Projected from a reference pathway through KEGG orthologs, so not all of it need apply to this organism.
Only part of this genome's gene assignments is listed here.
Class: Pathway map

[Reactions]
- Acetyl-[acyl-carrier protein] + Malonyl-[acyl-carrier protein] => Acetoacetyl-[acp]. Acetyl-[acyl-carrier protein] + Malonyl-[acyl-carrier protein] <=> Acetoacetyl-[acp] + CO2 + Acyl-carrier protein (R04355, EC 2.3.1.179, 2.3.1.41). Catalysed by 3-oxoacyl-[acyl-carrier-protein] synthase I: fabB (DSM107133_02721); 3-oxoacyl-[acyl-carrier-protein] synthase II: fabF_1 (DSM107133_01561).
- (3R)-3-Hydroxybutanoyl-[acyl-carrier protein] => But-2-enoyl-[acyl-carrier protein]. (3R)-3-Hydroxybutanoyl-[acyl-carrier protein] <=> But-2-enoyl-[acyl-carrier protein] + H2O (R04428, EC 4.2.1.59). Catalysed by 3-hydroxyacyl-[acyl-carrier protein] dehydratase / trans-2-decenoyl-[acyl-carrier protein] isomerase: fabA (DSM107133_02720).
- But-2-enoyl-[acyl-carrier protein] => Butyryl-[acp]. Butyryl-[acp] + NAD+ <=> But-2-enoyl-[acyl-carrier protein] + NADH + H+ (R04429, EC 1.3.1.9). Catalysed by enoyl-[acyl-carrier protein] reductase I: fabI_2 (DSM107133_02262), fabI_3 (DSM107133_02722).
- But-2-enoyl-[acyl-carrier protein] => Butyryl-[acp]. Butyryl-[acp] + NADP+ <=> But-2-enoyl-[acyl-carrier protein] + NADPH + H+ (R04430, EC 1.3.1.10). Catalysed by enoyl-[acyl-carrier protein] reductase I: fabI_2, fabI_3.
- Butyryl-[acp] + Malonyl-[acyl-carrier protein] => 3-Oxohexanoyl-[acp]. Butyryl-[acp] + Malonyl-[acyl-carrier protein] <=> 3-Oxohexanoyl-[acp] + CO2 + Acyl-carrier protein (R04952, EC 2.3.1.179, 2.3.1.41). Catalysed by 3-oxoacyl-[acyl-carrier-protein] synthase I: fabB; 3-oxoacyl-[acyl-carrier-protein] synthase II: fabF_1.
- (3R)-3-Hydroxyhexanoyl-[acyl-carrier protein] => trans-Hex-2-enoyl-[acp]. (3R)-3-Hydroxyhexanoyl-[acyl-carrier protein] <=> trans-Hex-2-enoyl-[acp] + H2O (R04954, EC 4.2.1.59). Catalysed by 3-hydroxyacyl-[acyl-carrier protein] dehydratase / trans-2-decenoyl-[acyl-carrier protein] isomerase: fabA.
- trans-Hex-2-enoyl-[acp] => Hexanoyl-[acp]. Hexanoyl-[acp] + NAD+ <=> trans-Hex-2-enoyl-[acp] + NADH + H+ (R04955, EC 1.3.1.9). Catalysed by enoyl-[acyl-carrier protein] reductase I: fabI_2, fabI_3.
- trans-Hex-2-enoyl-[acp] => Hexanoyl-[acp]. Hexanoyl-[acp] + NADP+ <=> trans-Hex-2-enoyl-[acp] + NADPH + H+ (R04956, EC 1.3.1.10). Catalysed by enoyl-[acyl-carrier protein] reductase I: fabI_2, fabI_3.
- Hexanoyl-[acp] + Malonyl-[acyl-carrier protein] => 3-Oxooctanoyl-[acp]. Hexanoyl-[acp] + Malonyl-[acyl-carrier protein] <=> 3-Oxooctanoyl-[acp] + CO2 + Acyl-carrier protein (R04957, EC 2.3.1.179, 2.3.1.41). Catalysed by 3-oxoacyl-[acyl-carrier-protein] synthase I: fabB; 3-oxoacyl-[acyl-carrier-protein] synthase II: fabF_1.
- (3R)-3-Hydroxyoctanoyl-[acyl-carrier protein] => trans-Oct-2-enoyl-[acp]. (3R)-3-Hydroxyoctanoyl-[acyl-carrier protein] <=> trans-Oct-2-enoyl-[acp] + H2O (R04537, EC 4.2.1.59). Catalysed by 3-hydroxyacyl-[acyl-carrier protein] dehydratase / trans-2-decenoyl-[acyl-carrier protein] isomerase: fabA.
- trans-Oct-2-enoyl-[acp] => Octanoyl-[acp]. Octanoyl-[acp] + NAD+ <=> trans-Oct-2-enoyl-[acp] + NADH + H+ (R04958, EC 1.3.1.9). Catalysed by enoyl-[acyl-carrier protein] reductase I: fabI_2, fabI_3.
- trans-Oct-2-enoyl-[acp] => Octanoyl-[acp]. Octanoyl-[acp] + NADP+ <=> trans-Oct-2-enoyl-[acp] + NADPH + H+ (R04959, EC 1.3.1.10). Catalysed by enoyl-[acyl-carrier protein] reductase I: fabI_2, fabI_3.
- Octanoyl-[acp] + Malonyl-[acyl-carrier protein] => 3-Oxodecanoyl-[acp]. Octanoyl-[acp] + Malonyl-[acyl-carrier protein] <=> 3-Oxodecanoyl-[acp] + CO2 + Acyl-carrier protein (R04960, EC 2.3.1.179, 2.3.1.41). Catalysed by 3-oxoacyl-[acyl-carrier-protein] synthase I: fabB; 3-oxoacyl-[acyl-carrier-protein] synthase II: fabF_1.
- (3R)-3-Hydroxydecanoyl-[acyl-carrier protein] => trans-Dec-2-enoyl-[acp]. (3R)-3-Hydroxydecanoyl-[acyl-carrier protein] <=> trans-Dec-2-enoyl-[acp] + H2O (R04535, EC 4.2.1.59). Catalysed by 3-hydroxyacyl-[acyl-carrier protein] dehydratase / trans-2-decenoyl-[acyl-carrier protein] isomerase: fabA.
- trans-Dec-2-enoyl-[acp] => Decanoyl-[acp]. Decanoyl-[acp] + NAD+ <=> trans-Dec-2-enoyl-[acp] + NADH + H+ (R04961, EC 1.3.1.9). Catalysed by enoyl-[acyl-carrier protein] reductase I: fabI_2, fabI_3.
- trans-Dec-2-enoyl-[acp] => Decanoyl-[acp]. Decanoyl-[acp] + NADP+ <=> trans-Dec-2-enoyl-[acp] + NADPH + H+ (R04962, EC 1.3.1.10). Catalysed by enoyl-[acyl-carrier protein] reductase I: fabI_2, fabI_3.
- Decanoyl-[acp] + Malonyl-[acyl-carrier protein] => 3-Oxododecanoyl-[acp]. Decanoyl-[acp] + Malonyl-[acyl-carrier protein] <=> 3-Oxododecanoyl-[acp] + CO2 + Acyl-carrier protein (R04963, EC 2.3.1.179, 2.3.1.41). Catalysed by 3-oxoacyl-[acyl-carrier-protein] synthase I: fabB; 3-oxoacyl-[acyl-carrier-protein] synthase II: fabF_1.
- (3R)-3-Hydroxydodecanoyl-[acyl-carrier protein] => trans-Dodec-2-enoyl-[acp]. (3R)-3-Hydroxydodecanoyl-[acyl-carrier protein] <=> trans-Dodec-2-enoyl-[acp] + H2O (R04965, EC 4.2.1.59). Catalysed by 3-hydroxyacyl-[acyl-carrier protein] dehydratase / trans-2-decenoyl-[acyl-carrier protein] isomerase: fabA.
- trans-Dodec-2-enoyl-[acp] => Dodecanoyl-[acyl-carrier protein]. Dodecanoyl-[acyl-carrier protein] + NAD+ <=> trans-Dodec-2-enoyl-[acp] + NADH + H+ (R04724, EC 1.3.1.9). Catalysed by enoyl-[acyl-carrier protein] reductase I: fabI_2, fabI_3.
- trans-Dodec-2-enoyl-[acp] => Dodecanoyl-[acyl-carrier protein]. Dodecanoyl-[acyl-carrier protein] + NADP+ <=> trans-Dodec-2-enoyl-[acp] + NADPH + H+ (R04725, EC 1.3.1.10). Catalysed by enoyl-[acyl-carrier protein] reductase I: fabI_2, fabI_3.
- Dodecanoyl-[acyl-carrier protein] + Malonyl-[acyl-carrier protein] => 3-Oxotetradecanoyl-[acp]. Dodecanoyl-[acyl-carrier protein] + Malonyl-[acyl-carrier protein] <=> 3-Oxotetradecanoyl-[acp] + CO2 + Acyl-carrier protein (R04726, EC 2.3.1.179, 2.3.1.41). Catalysed by 3-oxoacyl-[acyl-carrier-protein] synthase I: fabB; 3-oxoacyl-[acyl-carrier-protein] synthase II: fabF_1.
- (3R)-3-Hydroxytetradecanoyl-[acyl-carrier protein] => trans-Tetradec-2-enoyl-[acp]. (3R)-3-Hydroxytetradecanoyl-[acyl-carrier protein] <=> trans-Tetradec-2-enoyl-[acp] + H2O (R04568, EC 4.2.1.59). Catalysed by 3-hydroxyacyl-[acyl-carrier protein] dehydratase / trans-2-decenoyl-[acyl-carrier protein] isomerase: fabA.
- trans-Tetradec-2-enoyl-[acp] => Tetradecanoyl-[acp]. Tetradecanoyl-[acp] + NAD+ <=> trans-Tetradec-2-enoyl-[acp] + NADH + H+ (R04966, EC 1.3.1.9). Catalysed by enoyl-[acyl-carrier protein] reductase I: fabI_2, fabI_3.
- trans-Tetradec-2-enoyl-[acp] => Tetradecanoyl-[acp]. Tetradecanoyl-[acp] + NADP+ <=> trans-Tetradec-2-enoyl-[acp] + NADPH + H+ (R04967, EC 1.3.1.10). Catalysed by enoyl-[acyl-carrier protein] reductase I: fabI_2, fabI_3.
- Tetradecanoyl-[acp] + Malonyl-[acyl-carrier protein] => 3-Oxohexadecanoyl-[acp]. Tetradecanoyl-[acp] + Malonyl-[acyl-carrier protein] <=> 3-Oxohexadecanoyl-[acp] + CO2 + Acyl-carrier protein (R04968, EC 2.3.1.179, 2.3.1.41). Catalysed by 3-oxoacyl-[acyl-carrier-protein] synthase I: fabB; 3-oxoacyl-[acyl-carrier-protein] synthase II: fabF_1.
- (3R)-3-Hydroxypalmitoyl-[acyl-carrier protein] => trans-Hexadec-2-enoyl-[acp]. (3R)-3-Hydroxypalmitoyl-[acyl-carrier protein] <=> trans-Hexadec-2-enoyl-[acp] + H2O (R04544, EC 4.2.1.59). Catalysed by 3-hydroxyacyl-[acyl-carrier protein] dehydratase / trans-2-decenoyl-[acyl-carrier protein] isomerase: fabA.
- trans-Hexadec-2-enoyl-[acp] => Hexadecanoyl-[acp]. Hexadecanoyl-[acp] + NAD+ <=> trans-Hexadec-2-enoyl-[acp] + NADH + H+ (R04969, EC 1.3.1.9). Catalysed by enoyl-[acyl-carrier protein] reductase I: fabI_2, fabI_3.
- trans-Hexadec-2-enoyl-[acp] => Hexadecanoyl-[acp]. Hexadecanoyl-[acp] + NADP+ <=> trans-Hexadec-2-enoyl-[acp] + NADPH + H+ (R04970, EC 1.3.1.10). Catalysed by enoyl-[acyl-carrier protein] reductase I: fabI_2, fabI_3.
- Palmitoyl-CoA => trans-Hexadec-2-enoyl-CoA. Palmitoyl-CoA + FAD <=> trans-Hexadec-2-enoyl-CoA + FADH2 (R01279, EC 1.3.8.7, 1.3.99.-). Catalysed by acyl-CoA dehydrogenase: mmgC_1 (DSM107133_00205), mmgC_2 (DSM107133_00521); acyl-CoA dehydrogenase: fadE (DSM107133_04126).
- Tetradecanoyl-CoA => trans-Tetradec-2-enoyl-CoA. Tetradecanoyl-CoA + FAD <=> trans-Tetradec-2-enoyl-CoA + FADH2 (R03990, EC 1.3.8.7, 1.3.99.-). Catalysed by acyl-CoA dehydrogenase: mmgC_1, mmgC_2; acyl-CoA dehydrogenase: fadE.
- Lauroyl-CoA => 2-trans-Dodecenoyl-CoA. Lauroyl-CoA + FAD <=> 2-trans-Dodecenoyl-CoA + FADH2 (R03857, EC 1.3.8.7, 1.3.99.-). Catalysed by acyl-CoA dehydrogenase: mmgC_1, mmgC_2; acyl-CoA dehydrogenase: fadE.
- Decanoyl-CoA => trans-Dec-2-enoyl-CoA. Decanoyl-CoA + FAD <=> trans-Dec-2-enoyl-CoA + FADH2 (R04754, EC 1.3.8.7, 1.3.99.-). Catalysed by acyl-CoA dehydrogenase: mmgC_1, mmgC_2; acyl-CoA dehydrogenase: fadE.
- Octanoyl-CoA => trans-Oct-2-enoyl-CoA. Octanoyl-CoA + FAD <=> trans-Oct-2-enoyl-CoA + FADH2 (R03777, EC 1.3.8.7, 1.3.99.-). Catalysed by acyl-CoA dehydrogenase: mmgC_1, mmgC_2; acyl-CoA dehydrogenase: fadE.
- Hexanoyl-CoA => trans-Hex-2-enoyl-CoA. Hexanoyl-CoA + FAD <=> trans-Hex-2-enoyl-CoA + FADH2 (R04751, EC 1.3.8.7, 1.3.99.-). Catalysed by acyl-CoA dehydrogenase: mmgC_1, mmgC_2; acyl-CoA dehydrogenase: fadE.
- Butanoyl-CoA <=> Crotonoyl-CoA. Butanoyl-CoA + FAD <=> FADH2 + Crotonoyl-CoA (R01175, EC 1.3.8.7, 1.3.99.-). Catalysed by acyl-CoA dehydrogenase: mmgC_1, mmgC_2; acyl-CoA dehydrogenase: fadE.
- Acetyl-CoA => Malonyl-CoA. ATP + Acetyl-CoA + HCO3- <=> ADP + Orthophosphate + Malonyl-CoA (R00742, EC 6.4.1.2). Catalysed by acetyl-CoA carboxylase, biotin carboxylase subunit: accC (DSM107133_02526); acetyl-CoA carboxylase carboxyl transferase subunit beta: accD (DSM107133_03513).
- Acetyl-CoA + Malonyl-[acyl-carrier protein] => Acetoacetyl-[acp]. Acetyl-CoA + Malonyl-[acyl-carrier protein] <=> Acetoacetyl-[acp] + CoA + CO2 (R10707, EC 2.3.1.180). Catalysed by 3-oxoacyl-[acyl-carrier-protein] synthase III: fabH (DSM107133_01762).
- Hexadecanoyl-[acp] => 3-Oxostearoyl-[acp]. Hexadecanoyl-[acp] + Malonyl-[acyl-carrier protein] <=> 3-Oxostearoyl-[acp] + Acyl-carrier protein + CO2 (R07762, EC 2.3.1.179, 2.3.1.41). Catalysed by 3-oxoacyl-[acyl-carrier-protein] synthase I: fabB; 3-oxoacyl-[acyl-carrier-protein] synthase II: fabF_1.
- (2E)-Octadecenoyl-[acp] => Octadecanoyl-[acyl-carrier protein]. (2E)-Octadecenoyl-[acp] + NADH + H+ <=> Octadecanoyl-[acyl-carrier protein] + NAD+ (R07765, EC 1.3.1.9). Catalysed by enoyl-[acyl-carrier protein] reductase I: fabI_2, fabI_3.
